One subsystem of Path2Models BMID000000140855, a genome-scale metabolic model of Capnocytophaga canimorsus (strain 5): 1 reaction and 2 genes.
The model assigns no subsystems; reactions are grouped by the KEGG pathway of their KEGG reaction, so a group may be only a fragment of its pathway. Arrows are two-way because the pipeline did not curate directions.

- H2O + 4-fumarylacetoacetate(2-) ⇌ H(+) + acetoacetate + fumarate(2-) in the intracellular. 4-fumarylacetoacetate fumarylhydrolase (EC 3.7.1.2), encoded by Ccan_14890 or MetaCyc_GH4O_1530_MONOMER. KEGG R01364.

Subsystem: Styrene degradation